Transport, Inner Membrane in an organism or community that the file does not name (part 2 of 2)
Subsystem of SRR9275126.asm1 (Gibbons-Lab/2021_microbiome_course_data), a genome-scale metabolic model of an organism or community that the file does not name. It holds 235 reactions and 85 genes.
The model file names no subsystems; reactions are grouped by the subsystem or pathway that their identifiers have in BiGG, VMH, KEGG or MetaCyc, so a group may be only a fragment of its pathway.

127. Nitrate transport via ABC system (periplasm), EC 3.6.3.26
   ATP [cytosol] + H2O [cytosol] + Nitrate [periplasm] -> ADP [cytosol] + H+ [cytosol] + Nitrate [cytosol] + Phosphate [cytosol]
   Genes: k141_27_38 or k141_40_38
   Rhea 13181, 13182; MetaNetX MNXR101991

128. Nitrate transport in via proton symport (periplasm)
   H+ [periplasm] + Nitrate [periplasm] -> H+ [cytosol] + Nitrate [cytosol]
   Genes: k141_28_109
   MetaNetX MNXR101993

129. Ornithine transport via ABC system (periplasm), EC 3.6.3.21
   ATP [cytosol] + H2O [cytosol] + Ornithine [periplasm] -> ADP [cytosol] + H+ [cytosol] + Ornithine [cytosol] + Phosphate [cytosol]
   Genes: k141_111_299
   Rhea 29883, 29884; MetaNetX MNXR102222

130. Oxalate:Formate antiporter (periplasm)
   Formate [cytosol] + Oxalate [periplasm] <-> Formate [periplasm] + Oxalate [cytosol]
   MetaNetX MNXR102242

131. Phosphatidate transport via ABC system (n-C12:0, periplasm)
   ATP [cytosol] + H2O [cytosol] + 1,2-didodecanoyl-sn-glycerol 3-phosphate [cytosol] -> ADP [cytosol] + H+ [cytosol] + 1,2-didodecanoyl-sn-glycerol 3-phosphate [periplasm] + Phosphate [cytosol]
   Genes: k141_111_320
   MetaNetX MNXR102304

132. Phosphatidate transport via ABC system (n-C14:0, periplasm)
   ATP [cytosol] + H2O [cytosol] + 1,2-ditetradecanoyl-sn-glycerol 3-phosphate [cytosol] -> ADP [cytosol] + H+ [cytosol] + 1,2-ditetradecanoyl-sn-glycerol 3-phosphate [periplasm] + Phosphate [cytosol]
   Genes: k141_111_320
   MetaNetX MNXR102305

133. Phosphatidate transport via ABC system (n-C14:1, periplasm)
   ATP [cytosol] + H2O [cytosol] + 1,2-ditetradec-7-enoyl-sn-glycerol 3-phosphate [cytosol] -> ADP [cytosol] + H+ [cytosol] + 1,2-ditetradec-7-enoyl-sn-glycerol 3-phosphate [periplasm] + Phosphate [cytosol]
   Genes: k141_111_320
   MetaNetX MNXR102306

134. Phosphatidate transport via ABC system (n-C16:0, periplasm)
   ATP [cytosol] + H2O [cytosol] + 1,2-dihexadecanoyl-sn-glycerol 3-phosphate [cytosol] -> ADP [cytosol] + H+ [cytosol] + 1,2-dihexadecanoyl-sn-glycerol 3-phosphate [periplasm] + Phosphate [cytosol]
   Genes: k141_111_320
   MetaNetX MNXR102307

135. Phosphatidate transport via ABC system (n-C16:1, periplasm)
   ATP [cytosol] + H2O [cytosol] + 1,2-dihexadec-9-enoyl-sn-glycerol 3-phosphate [cytosol] -> ADP [cytosol] + H+ [cytosol] + 1,2-dihexadec-9-enoyl-sn-glycerol 3-phosphate [periplasm] + Phosphate [cytosol]
   Genes: k141_111_320
   MetaNetX MNXR102308

136. Phosphatidate transport via ABC system (n-C18:0, periplasm)
   ATP [cytosol] + H2O [cytosol] + 1,2-dioctadecanoyl-sn-glycerol 3-phosphate [cytosol] -> ADP [cytosol] + H+ [cytosol] + 1,2-dioctadecanoyl-sn-glycerol 3-phosphate [periplasm] + Phosphate [cytosol]
   Genes: k141_111_320
   MetaNetX MNXR102309

137. Phosphatidate transport via ABC system (n-C18:1, periplasm)
   ATP [cytosol] + H2O [cytosol] + 1,2-dioctadec-11-enoyl-sn-glycerol 3-phosphate [cytosol] -> ADP [cytosol] + H+ [cytosol] + 1,2-dioctadec-11-enoyl-sn-glycerol 3-phosphate [periplasm] + Phosphate [cytosol]
   Genes: k141_111_320
   MetaNetX MNXR102310

138. Phosphatidylethanolamine transport via ABC system (n-C12:0, periplasm)
   ATP [cytosol] + H2O [cytosol] + Phosphatidylethanolamine (didodecanoyl, n-C12:0) [cytosol] -> ADP [cytosol] + H+ [cytosol] + Phosphatidylethanolamine (didodecanoyl, n-C12:0) [periplasm] + Phosphate [cytosol]
   Genes: k141_111_320
   MetaNetX MNXR102441

139. Phosphatidylethanolamine transport via ABC system (n-C14:0, periplasm)
   ATP [cytosol] + H2O [cytosol] + Phosphatidylethanolamine (ditetradecanoyl, n-C14:0) [cytosol] -> ADP [cytosol] + H+ [cytosol] + Phosphatidylethanolamine (ditetradecanoyl, n-C14:0) [periplasm] + Phosphate [cytosol]
   Genes: k141_111_320
   MetaNetX MNXR102442

140. Phosphatidylethanolamine transport via ABC system (n-C14:1, periplasm)
   ATP [cytosol] + H2O [cytosol] + Phosphatidylethanolamine (ditetradec-7-enoyl, n-C14:1) [cytosol] -> ADP [cytosol] + H+ [cytosol] + Phosphatidylethanolamine (ditetradec-7-enoyl, n-C14:1) [periplasm] + Phosphate [cytosol]
   Genes: k141_111_320
   MetaNetX MNXR102443

141. Phosphatidylethanolamine transport via ABC system (n-C16:0, periplasm)
   ATP [cytosol] + H2O [cytosol] + Phosphatidylethanolamine (dihexadecanoyl, n-C16:0) [cytosol] -> ADP [cytosol] + H+ [cytosol] + Phosphatidylethanolamine (dihexadecanoyl, n-C16:0) [periplasm] + Phosphate [cytosol]
   Genes: k141_111_320
   MetaNetX MNXR102444

142. Phosphatidylethanolamine transport via ABC system (n-C16:1, periplasm)
   ATP [cytosol] + H2O [cytosol] + Phosphatidylethanolamine (dihexadec-9enoyl, n-C16:1) [cytosol] -> ADP [cytosol] + H+ [cytosol] + Phosphatidylethanolamine (dihexadec-9enoyl, n-C16:1) [periplasm] + Phosphate [cytosol]
   Genes: k141_111_320
   MetaNetX MNXR102445

143. Phosphatidylethanolamine transport via ABC system (n-C18:0, periplasm)
   ATP [cytosol] + H2O [cytosol] + Phosphatidylethanolamine (dioctadecanoyl, n-C18:0) [cytosol] -> ADP [cytosol] + H+ [cytosol] + Phosphatidylethanolamine (dioctadecanoyl, n-C18:0) [periplasm] + Phosphate [cytosol]
   Genes: k141_111_320
   MetaNetX MNXR102450

144. Phosphatidylethanolamine transport via ABC system (n-C18:1, periplasm)
   ATP [cytosol] + H2O [cytosol] + Phosphatidylethanolamine (dioctadec-11-enoyl, n-C18:1) [cytosol] -> ADP [cytosol] + H+ [cytosol] + Phosphatidylethanolamine (dioctadec-11-enoyl, n-C18:1) [periplasm] + Phosphate [cytosol]
   Genes: k141_111_320
   MetaNetX MNXR102459

145. Phosphatidylglycerol transport via ABC system (n-C12:0, periplasm)
   ATP [cytosol] + H2O [cytosol] + Phosphatidylglycerol (didodecanoyl, n-C12:0) [cytosol] -> ADP [cytosol] + H+ [cytosol] + Phosphatidylglycerol (didodecanoyl, n-C12:0) [periplasm] + Phosphate [cytosol]
   Genes: k141_111_320
   MetaNetX MNXR102516

146. Phosphatidylglycerol transport via ABC system (n-C14:0, periplasm)
   ATP [cytosol] + H2O [cytosol] + Phosphatidylglycerol (ditetradecanoyl, n-C14:0) [cytosol] -> ADP [cytosol] + H+ [cytosol] + Phosphatidylglycerol (ditetradecanoyl, n-C14:0) [periplasm] + Phosphate [cytosol]
   Genes: k141_111_320
   MetaNetX MNXR102517

147. Phosphatidylglycerol transport via ABC system (n-C14:1, periplasm)
   ATP [cytosol] + H2O [cytosol] + Phosphatidylglycerol (ditetradec-7-enoyl, n-C14:1) [cytosol] -> ADP [cytosol] + H+ [cytosol] + Phosphatidylglycerol (ditetradec-7-enoyl, n-C14:1) [periplasm] + Phosphate [cytosol]
   Genes: k141_111_320
   MetaNetX MNXR102518

148. Phosphatidylglycerol transport via ABC system (n-C16:0, periplasm)
   ATP [cytosol] + H2O [cytosol] + Phosphatidylglycerol (dihexadecanoyl, n-C16:0) [cytosol] -> ADP [cytosol] + H+ [cytosol] + Phosphatidylglycerol (dihexadecanoyl, n-C16:0) [periplasm] + Phosphate [cytosol]
   Genes: k141_111_320
   MetaNetX MNXR102519

149. Phosphatidylglycerol transport via ABC system (n-C16:1, periplasm)
   ATP [cytosol] + H2O [cytosol] + Phosphatidylglycerol (dihexadec-9-enoyl, n-C16:1) [cytosol] -> ADP [cytosol] + H+ [cytosol] + Phosphatidylglycerol (dihexadec-9-enoyl, n-C16:1) [periplasm] + Phosphate [cytosol]
   Genes: k141_111_320
   MetaNetX MNXR102520

150. Phosphatidylglycerol transport via ABC system (n-C18:0, periplasm)
   ATP [cytosol] + H2O [cytosol] + Phosphatidylglycerol (dioctadecanoyl, n-C18:0) [cytosol] -> ADP [cytosol] + H+ [cytosol] + Phosphatidylglycerol (dioctadecanoyl, n-C18:0) [periplasm] + Phosphate [cytosol]
   Genes: k141_111_320
   MetaNetX MNXR102521

151. Phosphatidylglycerol transport via ABC system (n-C18:1, periplasm)
   ATP [cytosol] + H2O [cytosol] + Phosphatidylglycerol (dioctadec-11-enoyl, n-C18:1) [cytosol] -> ADP [cytosol] + H+ [cytosol] + Phosphatidylglycerol (dioctadec-11-enoyl, n-C18:1) [periplasm] + Phosphate [cytosol]
   Genes: k141_111_320
   MetaNetX MNXR102524

152. Phosphatidylglycerophosphate transport via ABC system (n-C12:0, periplasm)
   ATP [cytosol] + H2O [cytosol] + Phosphatidylglycerophosphate (didodecanoyl, n-C12:0) [cytosol] -> ADP [cytosol] + H+ [cytosol] + Phosphatidylglycerophosphate (didodecanoyl, n-C12:0) [periplasm] + Phosphate [cytosol]
   Genes: k141_111_320
   MetaNetX MNXR102550

153. Phosphatidylglycerophosphate transport via ABC system (n-C14:0, periplasm)
   ATP [cytosol] + H2O [cytosol] + Phosphatidylglycerophosphate (ditetradecanoyl, n-C14:0) [cytosol] -> ADP [cytosol] + H+ [cytosol] + Phosphatidylglycerophosphate (ditetradecanoyl, n-C14:0) [periplasm] + Phosphate [cytosol]
   Genes: k141_111_320
   MetaNetX MNXR102551

154. Phosphatidylglycerophosphate transport via ABC system (n-C14:1, periplasm)
   ATP [cytosol] + H2O [cytosol] + Phosphatidylglycerophosphate (ditetradec-7-enoyl, n-C14:1) [cytosol] -> ADP [cytosol] + H+ [cytosol] + Phosphatidylglycerophosphate (ditetradec-7-enoyl, n-C14:1) [periplasm] + Phosphate [cytosol]
   Genes: k141_111_320
   MetaNetX MNXR102552

155. Phosphatidylglycerophosphate transport via ABC system (n-C16:0, periplasm)
   ATP [cytosol] + H2O [cytosol] + Phosphatidylglycerophosphate (dihexadecanoyl, n-C16:0) [cytosol] -> ADP [cytosol] + H+ [cytosol] + Phosphatidylglycerophosphate (dihexadecanoyl, n-C16:0) [periplasm] + Phosphate [cytosol]
   Genes: k141_111_320
   MetaNetX MNXR102553

156. Phosphatidylglycerophosphate transport via ABC system (n-C16:1, periplasm)
   ATP [cytosol] + H2O [cytosol] + Phosphatidylglycerophosphate (dihexadec-9-enoyl, n-C16:1) [cytosol] -> ADP [cytosol] + H+ [cytosol] + Phosphatidylglycerophosphate (dihexadec-9-enoyl, n-C16:1) [periplasm] + Phosphate [cytosol]
   Genes: k141_111_320
   MetaNetX MNXR102554

157. Phosphatidylglycerophosphate transport via ABC system (n-C18:0, periplasm)
   ATP [cytosol] + H2O [cytosol] + Phosphatidylglycerophosphate (dioctadecanoyl, n-C18:0) [cytosol] -> ADP [cytosol] + H+ [cytosol] + Phosphatidylglycerophosphate (dioctadecanoyl, n-C18:0) [periplasm] + Phosphate [cytosol]
   Genes: k141_111_320
   MetaNetX MNXR102555

158. Phosphatidylglycerophosphate transport via ABC system (n-C18:1, periplasm)
   ATP [cytosol] + H2O [cytosol] + Phosphatidylglycerophosphate (dioctadec-11-enoyl, n-C18:1) [cytosol] -> ADP [cytosol] + H+ [cytosol] + Phosphatidylglycerophosphate (dioctadec-11-enoyl, n-C18:1) [periplasm] + Phosphate [cytosol]
   Genes: k141_111_320
   MetaNetX MNXR102558

159. Phosphate transport in via three Na+ symporter (periplasm)
   3 Sodium [periplasm] + Phosphate [periplasm] -> 3 Sodium [cytosol] + Phosphate [cytosol]
   Genes: k141_73_75
   MetaNetX MNXR102874

160. Inorganic diphosphatase (one proton translocation) (periplasm), EC 3.6.1.1
   H2O [cytosol] + Diphosphate [cytosol] -> H+ [periplasm] + 2 Phosphate [cytosol]
   Genes: k141_111_294
   Rhea 24576, 24577; KEGG R00004; MetaNetX MNXR100808

161. H+/Propionate symporter (periplasm)
   H+ [periplasm] + Propionate (n-C3:0) [periplasm] -> H+ [cytosol] + Propionate (n-C3:0) [cytosol]
   MetaNetX MNXR103092

162. Propanol transport in via proton symport (periplasm)
   H+ [periplasm] + 1-Propanol [periplasm] -> H+ [cytosol] + 1-Propanol [cytosol]
   MetaNetX MNXR103124

163. L-Prolinylglycine (Pro-Gly) transport via ABC system (periplasm)
   ATP [cytosol] + H2O [cytosol] + L-Prolinylglycine [periplasm] -> ADP [cytosol] + H+ [cytosol] + Phosphate [cytosol] + L-Prolinylglycine [cytosol]
   Genes: k141_40_38
   MetaNetX MNXR103190

164. L-proline transport via ABC system (periplasm)
   ATP [cytosol] + H2O [cytosol] + L-Proline [periplasm] -> ADP [cytosol] + H+ [cytosol] + Phosphate [cytosol] + L-Proline [cytosol]
   Genes: k141_118_55 or k141_73_44 or k141_95_79 or (k141_95_79 and k141_95_80) or (k141_95_79 and k141_95_80 and k141_95_81)
   Rhea 29815, 29816; MetaNetX MNXR103210

165. Putrescine transport via ABC system (periplasm), EC 3.6.3.31
   ATP [cytosol] + H2O [cytosol] + Putrescine [periplasm] -> ADP [cytosol] + H+ [cytosol] + Phosphate [cytosol] + Putrescine [cytosol]
   Genes: k141_114_163 or k141_114_165 or (k141_114_163 and k141_114_165) or (k141_114_163 and k141_27_38) or (k141_114_164 and k141_114_165) or (k141_114_163 and k141_114_164 and k141_114_165) or (k141_114_163 and k141_114_164 and k141_131_15) or (k141_114_163 and k141_114_164 and k141_27_38)
   Rhea 29995, 29996; MetaNetX MNXR103338

166. Pyruvate reversible transport via proton symport (periplasm)
   H+ [periplasm] + Pyruvate [periplasm] -> H+ [cytosol] + Pyruvate [cytosol]
   MetaNetX MNXR103385

167. P methyltoluene passive diffusion
   P-methyltoluene [periplasm] -> P-methyltoluene [cytosol]
   MetaNetX MNXR103388

168. R 3 Hydroxyphenyl acid transport diffusion C100   periplasm
   3 Hydroxy 10 phenyldecanoic acid [periplasm] <-> 3 Hydroxy 10 phenyldecanoic acid [cytosol]

169. R 3 Hydroxyphenyl acid transport diffusion C50   periplasm
   3 Hydroxy 5 phenylpentanoic acic [periplasm] <-> 3 Hydroxy 5 phenylpentanoic acic [cytosol]

170. R 3 Hydroxyphenyl acid transport diffusion C60   periplasm
   3 Hydroxy 6 phenylhexanoic acid [periplasm] <-> 3 Hydroxy 6 phenylhexanoic acid [cytosol]

171. R 3 Hydroxyphenyl acid transport diffusion C70   periplasm
   3 Hydroxy 7 phenylheptanoic acid [periplasm] <-> 3 Hydroxy 7 phenylheptanoic acid [cytosol]

172. R 3 Hydroxyphenyl acid transport diffusion C80   periplasm
   3 Hydroxy 8 phenyloctanoic acid [periplasm] <-> 3 Hydroxy 8 phenyloctanoic acid [cytosol]

173. R 3 Hydroxyphenyl acid transport diffusion C90   periplasm
   3 Hydroxy 9 phenylnonanoic acid [periplasm] <-> 3 Hydroxy 9 phenylnonanoic acid [cytosol]

174. D-ribose transport via ABC system (periplasm), EC 3.6.3.17
   ATP [cytosol] + H2O [cytosol] + D-Ribose [periplasm] -> ADP [cytosol] + H+ [cytosol] + Phosphate [cytosol] + D-Ribose [cytosol]
   Genes: k141_111_299 or k141_114_39 or k141_92_104
   Rhea 29903, 29904; MetaNetX MNXR104034

175. L-rhamnose transport via proton symport (periplasm)
   H+ [periplasm] + L-Rhamnose [periplasm] -> H+ [cytosol] + L-Rhamnose [cytosol]
   Genes: k141_54_31
   Rhea 29947, 29948; MetaNetX MNXR104041

176. Salmochelin S4 transport via ABC system periplasm
   ATP [cytosol] + H2O [cytosol] + Salmochelin-S4 [cytosol] -> ADP [cytosol] + H+ [cytosol] + Phosphate [cytosol] + Salmochelin-S4 [periplasm]
   Genes: k141_111_320
   MetaNetX MNXR104260

177. Sulfite transport via ABC system (periplasm)
   ATP [cytosol] + H2O [cytosol] + Sulfite [periplasm] -> ADP [cytosol] + H+ [cytosol] + Phosphate [cytosol] + Sulfite [cytosol]
   Genes: k141_81_54
   MetaNetX MNXR104458

178. Sulfate transport via sodium symport
   Sodium [periplasm] + Sulfate [periplasm] -> Sodium [cytosol] + Sulfate [cytosol]
   Genes: k141_114_65

179. Sucrose transport via PEP:Pyr  (periplasm)
   Phosphoenolpyruvate [cytosol] + Sucrose [periplasm] -> Pyruvate [cytosol] + Sucrose 6-phosphate [cytosol]
   Genes: k141_124_34
   MetaNetX MNXR104643

180. D-tartrate transport via proton symport (3 H) (periplasm)
   3 H+ [periplasm] + D-tartrate [periplasm] -> 3 H+ [cytosol] + D-tartrate [cytosol]
   Genes: k141_132_14
   MetaNetX MNXR104725

181. Taurine transport via ABC system (periplasm), EC 3.6.3.36
   ATP [cytosol] + H2O [cytosol] + Taurine [periplasm] -> ADP [cytosol] + H+ [cytosol] + Phosphate [cytosol] + Taurine [cytosol]
   Genes: k141_27_38 or k141_40_38
   Rhea 14613, 14614; MetaNetX MNXR104732

182. Thymidine transport in via proton symport (periplasm)
   H+ [periplasm] + Thymidine [periplasm] -> H+ [cytosol] + Thymidine [cytosol]
   Genes: k141_122_125
   Rhea 29955, 29956; MetaNetX MNXR104818

183. L-threonine transport via ABC system (periplasm)
   ATP [cytosol] + H2O [cytosol] + L-Threonine [periplasm] -> ADP [cytosol] + H+ [cytosol] + Phosphate [cytosol] + L-Threonine [cytosol]
   Genes: k141_81_56 or (k141_114_39 and k141_81_56)
   MetaNetX MNXR104849

184. Trinitrotoluene transport via diffusion  periplasm to cytosol  irreversible
   2 4 6 Trinitrotoluene [periplasm] -> 2 4 6 Trinitrotoluene [cytosol]

185. Toluene transport via diffusion
   Toluene [periplasm] -> Toluene [cytosol]
   MetaNetX MNXR104917

186. Trehalose transport via PEP:Pyr PTS (periplasm), EC 2.7.1.69
   Phosphoenolpyruvate [cytosol] + Trehalose [periplasm] -> Pyruvate [cytosol] + Alpha,alpha'-Trehalose 6-phosphate [cytosol]
   Genes: k141_124_34
   MetaNetX MNXR104931

187. Tetracycline transport
   H+ [periplasm] + Tetracycline [periplasm] -> H+ [cytosol] + Tetracycline [cytosol]

188. Uric acid transporter
   H+ [periplasm] + Urate [periplasm] -> H+ [cytosol] + Urate [cytosol]
   Genes: k141_126_38

189. Uracil transport in via proton symport (periplasm)
   H+ [periplasm] + Uracil [periplasm] -> H+ [cytosol] + Uracil [cytosol]
   Genes: k141_126_38 or k141_66_72
   Rhea 29239, 29240; MetaNetX MNXR105148

190. Urea transport via facilitate diffusion (periplasm)
   Urea [periplasm] <-> Urea [cytosol]
   Genes: k141_29_75 or k141_51_31
   Rhea 32799, 32800; MetaNetX MNXR105156

191. Uridine transport in via proton symport (periplasm)
   H+ [periplasm] + Uridine [periplasm] -> H+ [cytosol] + Uridine [cytosol]
   Genes: k141_122_125
   Rhea 29951, 29952; MetaNetX MNXR105166

192. L-valine transport via ABC system (periplasm)
   ATP [cytosol] + H2O [cytosol] + L-Valine [periplasm] -> ADP [cytosol] + H+ [cytosol] + Phosphate [cytosol] + L-Valine [cytosol]
   Genes: k141_73_44 or k141_81_56 or (k141_114_39 and k141_81_56) or (k141_118_55 and k141_81_56)
   Rhea 29803, 29804; MetaNetX MNXR105187

193. Xanthine transport in via proton symport (periplasm)
   H+ [periplasm] + Xanthine [periplasm] -> H+ [cytosol] + Xanthine [cytosol]
   Genes: k141_126_38 or k141_66_72
   Rhea 29663, 29664; MetaNetX MNXR105227

194. Xanthosine transport via proton symport (periplasm)
   H+ [periplasm] + Xanthosine [periplasm] -> H+ [cytosol] + Xanthosine [cytosol]
   Genes: k141_122_125
   Rhea 28939, 28940; MetaNetX MNXR105246

195. D-xylose transport in via proton symport (periplasm)
   H+ [periplasm] + D-Xylose [periplasm] -> H+ [cytosol] + D-Xylose [cytosol]
   Genes: k141_122_59 or k141_99_85
   Rhea 28959, 28960; MetaNetX MNXR105271

196. Autoinducer-2 ABC transporter
   ATP [cytosol] + H2O [cytosol] + (2R,4S)-2-methyl-2,3,3,4-tetrahydroxytetrahydrofuran [periplasm] -> ADP [cytosol] + H+ [cytosol] + (2R,4S)-2-methyl-2,3,3,4-tetrahydroxytetrahydrofuran [cytosol] + Phosphate [cytosol]
   Genes: k141_114_39

197. Quorum signal AI-2 exporter
   (2R,4S)-2-methyl-2,3,3,4-tetrahydroxytetrahydrofuran [cytosol] -> (2R,4S)-2-methyl-2,3,3,4-tetrahydroxytetrahydrofuran [periplasm]

198. L-arabinose transport via ABC system (periplasm), EC 3.6.3.17
   L-Arabinose [periplasm] + ATP [cytosol] + H2O [cytosol] -> ADP [cytosol] + L-Arabinose [cytosol] + H+ [cytosol] + Phosphate [cytosol]
   Genes: k141_109_18 or k141_92_104
   MetaNetX MNXR95935

199. L-arabinose transport via proton antiport (periplasm)
   L-Arabinose [cytosol] + H+ [periplasm] -> L-Arabinose [periplasm] + H+ [cytosol]
   Genes: k141_19_5
   MetaNetX MNXR95937

200. L-arabinose transport via proton symport (periplasm)
   L-Arabinose [periplasm] + H+ [periplasm] -> L-Arabinose [cytosol] + H+ [cytosol]
   Genes: k141_111_94
   MetaNetX MNXR95936

201. Arsenate reversible transport via symport (periplasm)
   Arsenate [periplasm] + H+ [periplasm] -> Arsenate [cytosol] + H+ [cytosol]
   Genes: k141_31_78
   MetaNetX MNXR96074

202. Arsenate transporter via sodium antiport (periplasm)
   Arsenate [cytosol] + Sodium [periplasm] -> Arsenate [periplasm] + Sodium [cytosol]
   Genes: k141_99_94
   MetaNetX MNXR96075

203. Cadmium (Cd+2) transport out via proton antiport (periplasm)
   Cadmium [cytosol] + H+ [periplasm] + Potassium [periplasm] -> Cadmium [periplasm] + H+ [cytosol] + Potassium [cytosol]
   Genes: k141_90_15 or (k141_66_78 and k141_92_100)
   MetaNetX MNXR96498

204. Ammonium transport out via K+ antiport (periplasm)
   Potassium [cytosol] + Ammonium [periplasm] -> Potassium [periplasm] + Ammonium [cytosol]
   Genes: k141_114_57
   MetaNetX MNXR101952

205. Cobalt transport out via proton antiporter (periplasm)
   Co2+ [cytosol] + H+ [periplasm] + Potassium [periplasm] -> Co2+ [periplasm] + H+ [cytosol] + Potassium [cytosol]
   Genes: k141_90_15 or (k141_66_78 and k141_92_100)
   MetaNetX MNXR96822

206. Iron(II) transport out via antiport (periplasm)
   Fe2+ [cytosol] + H+ [periplasm] + Potassium [periplasm] -> Fe2+ [periplasm] + H+ [cytosol] + Potassium [cytosol]
   Genes: k141_90_15 or (k141_66_78 and k141_92_100)
   MetaNetX MNXR99507

207. Iron (II) transport via ABC system (GTP) (periplasm)
   Fe2+ [periplasm] + GTP [cytosol] + H2O [cytosol] -> Fe2+ [cytosol] + GDP [cytosol] + H+ [cytosol] + Phosphate [cytosol]
   Genes: k141_26_15
   MetaNetX MNXR99502

208. H+/K+ gastric/non-gastric P-ATPase and ABC ATPase (periplasm), EC 3.6.3.10, 3.6.3.12
   ATP [cytosol] + H2O [cytosol] + Potassium [periplasm] -> ADP [cytosol] + H+ [periplasm] + Potassium [cytosol] + Phosphate [cytosol]
   Genes: k141_39_1 and k141_39_2 and k141_39_3
   Rhea 16777, 16778; MetaNetX MNXR100657

209. Nickel transport out via antiport (periplasm)
   H+ [periplasm] + Potassium [periplasm] + Nickel [cytosol] -> H+ [cytosol] + Potassium [cytosol] + Nickel [periplasm]
   Genes: k141_90_15 or (k141_66_78 and k141_92_100)
   MetaNetX MNXR101957

210. Zinc transport out via antiport (periplasm)
   H+ [periplasm] + Potassium [periplasm] + Zinc [cytosol] -> H+ [cytosol] + Potassium [cytosol] + Zinc [periplasm]
   Genes: k141_90_15 or (k141_66_78 and k141_92_100)
   MetaNetX MNXR105279

211. D-carnitine transport via ABC system (periplasm)
   ATP [cytosol] + D-Carnitine [periplasm] + H2O [cytosol] -> ADP [cytosol] + D-Carnitine [cytosol] + H+ [cytosol] + Phosphate [cytosol]
   Genes: (k141_95_79 and k141_95_80) or (k141_95_79 and k141_95_80 and k141_95_81)
   MetaNetX MNXR96902

212. L-carnitine/D-carnitine antiporter (periplasm)
   D-Carnitine [cytosol] + L-Carnitine [periplasm] -> D-Carnitine [periplasm] + L-Carnitine [cytosol]
   MetaNetX MNXR96909

213. Chromate transport via ABC system (periplasm)
   ATP [cytosol] + Chromate [periplasm] + H2O [cytosol] -> ADP [cytosol] + Chromate [cytosol] + H+ [cytosol] + Phosphate [cytosol]
   Genes: k141_81_54
   MetaNetX MNXR96912

214. Chromate transport out via proton antiport (cytoplasm to periplasm)
   Chromate [cytosol] + H+ [periplasm] -> Chromate [periplasm] + H+ [cytosol]
   Genes: k141_83_10
   MetaNetX MNXR96913

215. L-cysteine export via ABC system (cytoplasm to periplasm), EC 3.6.3.21
   ATP [cytosol] + L-Cysteine [cytosol] + H2O [cytosol] -> ADP [cytosol] + L-Cysteine [periplasm] + H+ [cytosol] + Phosphate [cytosol]
   Genes: k141_111_320 or k141_114_180 or k141_122_166
   Rhea 29783, 29784; MetaNetX MNXR97026

216. L-cysteine uptake via ABC system (periplasm), EC 3.6.3.21
   ATP [cytosol] + L-Cysteine [periplasm] + H2O [cytosol] -> ADP [cytosol] + L-Cysteine [cytosol] + H+ [cytosol] + Phosphate [cytosol]
   Genes: k141_111_299
   Rhea 29783, 29784; MetaNetX MNXR97025

217. D-arabinose transport via ABC system (periplasm)
   D Arabinose [periplasm] + ATP [cytosol] + H2O [cytosol] -> ADP [cytosol] + D Arabinose [cytosol] + H+ [cytosol] + Phosphate [cytosol]
   Genes: k141_109_18
   MetaNetX MNXR95934

218. D-arabinose transport via proton antiport (periplasm)
   D Arabinose [cytosol] + H+ [periplasm] -> D Arabinose [periplasm] + H+ [cytosol]
   Genes: k141_19_5
   MetaNetX MNXR97149

219. D-arabinose transport via proton symport (periplasm)
   D Arabinose [periplasm] + H+ [periplasm] -> D Arabinose [cytosol] + H+ [cytosol]
   Genes: k141_111_94
   MetaNetX MNXR97148

220. Glycine betaine transport via ABC system (periplasm)
   ATP [cytosol] + Glycine betaine [periplasm] + H2O [cytosol] -> ADP [cytosol] + Glycine betaine [cytosol] + H+ [cytosol] + Phosphate [cytosol]
   Genes: k141_114_96 or k141_95_79 or (k141_95_79 and k141_95_80) or (k141_95_79 and k141_95_80 and k141_95_81)
   Rhea 32783, 32784; MetaNetX MNXR100314

221. Glycine betaine transport via proton antiport (periplasm)
   Glycine betaine [cytosol] + H+ [periplasm] -> Glycine betaine [periplasm] + H+ [cytosol]

222. Glycine transport in via sodium symport (periplasm)
   Glycine [periplasm] + Sodium [periplasm] -> Glycine [cytosol] + Sodium [cytosol]
   Genes: k141_126_35
   MetaNetX MNXR100351

223. Glycine transport via facillitated diffusion
   Glycine [cytosol] <-> Glycine [periplasm]
   Genes: k141_29_75

224. Glutathione export via ABC system (cytoplasm to periplasm)
   ATP [cytosol] + Reduced glutathione [cytosol] + H2O [cytosol] -> ADP [cytosol] + Reduced glutathione [periplasm] + H+ [cytosol] + Phosphate [cytosol]
   Genes: k141_111_320 or k141_114_180 or k141_122_166
   Rhea 29787, 29788; MetaNetX MNXR100447

225. Reduced glutathione via ABC system (periplasm)
   ATP [cytosol] + Reduced glutathione [periplasm] + H2O [cytosol] -> ADP [cytosol] + Reduced glutathione [cytosol] + H+ [cytosol] + Phosphate [cytosol]
   Genes: k141_63_16
   Rhea 29787, 29788; MetaNetX MNXR100448

226. L-lysine transport via ABC system (periplasm), EC 3.6.3.21
   ATP [cytosol] + H2O [cytosol] + L-Lysine [periplasm] -> ADP [cytosol] + H+ [cytosol] + L-Lysine [cytosol] + Phosphate [cytosol]
   Genes: k141_111_299 or k141_81_54
   Rhea 29887, 29888; MetaNetX MNXR101265

227. L-lysine transport out via proton antiport (cytoplasm to periplasm)
   H+ [periplasm] + L-Lysine [cytosol] -> H+ [cytosol] + L-Lysine [periplasm]
   Genes: k141_66_36
   MetaNetX MNXR101267

228. Melibiose transport in via symport (periplasm)
   H+ [periplasm] + Melibiose [periplasm] -> H+ [cytosol] + Melibiose [cytosol]
   MetaNetX MNXR138587

229. Melibiose transport in via antiport (periplasm)
   H+ [periplasm] + Melibiose [cytosol] -> H+ [cytosol] + Melibiose [periplasm]
   Genes: k141_19_5
   MetaNetX MNXR138588

230. Manganese transport in via permease (no H+)
   Manganese [cytosol] -> Manganese [periplasm]
   Genes: k141_31_16

231. Manganese (Mn+2) transport in via proton symport (periplasm)
   H+ [periplasm] + Manganese [periplasm] -> H+ [cytosol] + Manganese [cytosol]
   Genes: k141_102_14 or k141_124_17
   Rhea 29007, 29008; MetaNetX MNXR101681

232. Protoheme transport via ABC system  periplasm to cytosol
   ATP [cytosol] + H2O [cytosol] + Protoheme [periplasm] -> ADP [cytosol] + H+ [cytosol] + Protoheme [cytosol] + Phosphate [cytosol]
   Genes: k141_55_200 and k141_92_39

233. Protoheme transport via ABC system (periplasm), EC 3.6.3.41
   ATP [cytosol] + H2O [cytosol] + Protoheme [cytosol] -> ADP [cytosol] + H+ [cytosol] + Protoheme [periplasm] + Phosphate [cytosol]
   Genes: k141_63_16
   Rhea 19261, 19262; MetaNetX MNXR102624

234. Spermidine transport via ABC system (periplasm), EC 3.6.3.31
   ATP [cytosol] + H2O [cytosol] + Spermidine [periplasm] -> ADP [cytosol] + H+ [cytosol] + Phosphate [cytosol] + Spermidine [cytosol]
   Genes: k141_114_165 or (k141_114_163 and k141_114_165) or (k141_114_164 and k141_114_165) or (k141_114_163 and k141_114_164 and k141_114_165)
   Rhea 29999, 30000; MetaNetX MNXR104494

235. Spermidine transport out via proton antiport (periplasm)
   H+ [periplasm] + Spermidine [cytosol] -> H+ [cytosol] + Spermidine [periplasm]
   Rhea 28735, 28736; MetaNetX MNXR104497